Glycerolipid metabolism in Lactiplantibacillus plantarum
Subsystem of Lactobacillus plantarum strain TMW 1.1623 (Tjmoutinho/Lactobacillus), a genome-scale metabolic model of Lactiplantibacillus plantarum. It holds 4 reactions and 10 genes.
The model file names no subsystems; reactions are grouped by the subsystem or pathway that their identifiers have in BiGG, VMH, KEGG or MetaCyc, so a group may be only a fragment of its pathway.

- ATP + Glycerol <-> ADP + H+ + Glycerol-3-phosphate in the cytosol. ATP:glycerol 3-phosphotransferase (EC 2.7.1.30), encoded by 1590_._472_._peg_._318 or 1590_._472_._peg_._666 or 1590_._472_._peg_._667.
- NAD + Glycerol <-> NADH + H+ + D-Glyceraldehyde in the cytosol. Glycerol:NAD+ oxidoreductase (EC 1.1.1.-, 1.1.1.1, 1.1.1.21), encoded by 1590_._472_._peg_._1383 or 1590_._472_._peg_._2423 or 1590_._472_._peg_._2583 or 1590_._472_._peg_._277 or 1590_._472_._peg_._3056.
- H2O + NAD + D-Glyceraldehyde -> NADH + 2 H+ + Glycerate in the cytosol. D-Glyceraldehyde:NAD+ oxidoreductase (EC 1.2.1.3), encoded by 1590_._472_._peg_._40.
- NAD + 1,3-Propanediol <-> NADH + H+ + 3-Hydroxypropanal in the cytosol. propane-1,3-diol:NAD+ 1-oxidoreductase (EC 1.1.1.202), encoded by 1590_._472_._peg_._2582 or 1590_._472_._peg_._2582.